Post-synaptic neuron GSMM (SchroederLabWSU/ecMMU1868-TPS): Transport, mitochondrial (part 3 of 10)
Organism: Mus musculus
1583 reactions and 54 genes.

332. HMR 2621 (reversible) (HMR_2621_REV_EXP_4)
   Tetradecenoylcarnitine(9) [cytoplasm] + L-Carnitine [mitochondrion] + 1.24268 prot_Q8BWE8 [cytoplasm] → Tetradecenoylcarnitine(9) [mitochondrion] + L-Carnitine [cytoplasm]
   Genes: Slc22a28

333. HMR 2621 (HMR_2621_EXP_4)
   Tetradecenoylcarnitine(9) [mitochondrion] + L-Carnitine [cytoplasm] + 1.24268 prot_Q8BWE8 [cytoplasm] → Tetradecenoylcarnitine(9) [cytoplasm] + L-Carnitine [mitochondrion]
   Genes: Slc22a28

334. HMR 2621 (reversible) (HMR_2621_REV_EXP_5)
   Tetradecenoylcarnitine(9) [cytoplasm] + L-Carnitine [mitochondrion] + 3.94468 prot_Q76M72 [cytoplasm] → Tetradecenoylcarnitine(9) [mitochondrion] + L-Carnitine [cytoplasm]
   Genes: Slc22a27

335. HMR 2621 (HMR_2621_EXP_5)
   Tetradecenoylcarnitine(9) [mitochondrion] + L-Carnitine [cytoplasm] + 3.94468 prot_Q76M72 [cytoplasm] → Tetradecenoylcarnitine(9) [cytoplasm] + L-Carnitine [mitochondrion]
   Genes: Slc22a27

336. HMR 2621 (reversible) (HMR_2621_REV_EXP_6)
   Tetradecenoylcarnitine(9) [cytoplasm] + L-Carnitine [mitochondrion] + 1.49338 prot_A0JNU1 [cytoplasm] → Tetradecenoylcarnitine(9) [mitochondrion] + L-Carnitine [cytoplasm]
   Genes: Slc22a29

337. HMR 2621 (HMR_2621_EXP_6)
   Tetradecenoylcarnitine(9) [mitochondrion] + L-Carnitine [cytoplasm] + 1.49338 prot_A0JNU1 [cytoplasm] → Tetradecenoylcarnitine(9) [cytoplasm] + L-Carnitine [mitochondrion]
   Genes: Slc22a29

338. HMR 2621 (reversible) (HMR_2621_REV_EXP_7)
   Tetradecenoylcarnitine(9) [cytoplasm] + L-Carnitine [mitochondrion] + 25.5549 prot_A0A3B2WB35 [cytoplasm] → Tetradecenoylcarnitine(9) [mitochondrion] + L-Carnitine [cytoplasm]
   Genes: Slc22a1

339. HMR 2621 (HMR_2621_EXP_7)
   Tetradecenoylcarnitine(9) [mitochondrion] + L-Carnitine [cytoplasm] + 25.5549 prot_A0A3B2WB35 [cytoplasm] → Tetradecenoylcarnitine(9) [cytoplasm] + L-Carnitine [mitochondrion]
   Genes: Slc22a1

340. HMR 2621 (reversible) (HMR_2621_REV_EXP_8)
   Tetradecenoylcarnitine(9) [cytoplasm] + L-Carnitine [mitochondrion] + 5.36892 prot_Q7TPW6 [cytoplasm] → Tetradecenoylcarnitine(9) [mitochondrion] + L-Carnitine [cytoplasm]
   Genes: Slc25a20

341. HMR 2621 (HMR_2621_EXP_8)
   Tetradecenoylcarnitine(9) [mitochondrion] + L-Carnitine [cytoplasm] + 5.36892 prot_Q7TPW6 [cytoplasm] → Tetradecenoylcarnitine(9) [cytoplasm] + L-Carnitine [mitochondrion]
   Genes: Slc25a20

342. HMR 2621 (reversible) (HMR_2621_REV_EXP_9)
   Tetradecenoylcarnitine(9) [cytoplasm] + L-Carnitine [mitochondrion] + 0.415778 prot_Q8BL03 [cytoplasm] → Tetradecenoylcarnitine(9) [mitochondrion] + L-Carnitine [cytoplasm]
   Genes: Slc25a29

343. HMR 2621 (HMR_2621_EXP_9)
   Tetradecenoylcarnitine(9) [mitochondrion] + L-Carnitine [cytoplasm] + 0.415778 prot_Q8BL03 [cytoplasm] → Tetradecenoylcarnitine(9) [cytoplasm] + L-Carnitine [mitochondrion]
   Genes: Slc25a29

344. Carnitine O-Acetyltransferase (HMR_2622_EXP_1)
   5Z-Tetradecenoyl Coenzyme A [mitochondrion] + L-Carnitine [mitochondrion] + 0.195369 prot_H7BX88 [cytoplasm] → Tetradecenoylcarnitine(9) [mitochondrion] + CoA [mitochondrion]
   Genes: Crat

345. Carnitine O-Acetyltransferase (reversible) (HMR_2622_REV_EXP_1)
   Tetradecenoylcarnitine(9) [mitochondrion] + CoA [mitochondrion] + 0.195369 prot_H7BX88 [cytoplasm] → 5Z-Tetradecenoyl Coenzyme A [mitochondrion] + L-Carnitine [mitochondrion]
   Genes: Crat

346. Carnitine O-Acetyltransferase (HMR_2622_EXP_2)
   5Z-Tetradecenoyl Coenzyme A [mitochondrion] + L-Carnitine [mitochondrion] + 0.0132414 prot_A2A8E7 [cytoplasm] → Tetradecenoylcarnitine(9) [mitochondrion] + CoA [mitochondrion]
   Genes: Cpt2

347. Carnitine O-Acetyltransferase (reversible) (HMR_2622_REV_EXP_2)
   Tetradecenoylcarnitine(9) [mitochondrion] + CoA [mitochondrion] + 0.0132414 prot_A2A8E7 [cytoplasm] → 5Z-Tetradecenoyl Coenzyme A [mitochondrion] + L-Carnitine [mitochondrion]
   Genes: Cpt2

348. HMR 2624 (reversible) (HMR_2624_REV_EXP_1)
   L-Carnitine [mitochondrion] + 7.73088 prot_Q8VCA0 [cytoplasm] + Pentadecanoylcarnitine [cytoplasm] → L-Carnitine [cytoplasm] + Pentadecanoylcarnitine [mitochondrion]
   Genes: Slc22a19

349. HMR 2624 (HMR_2624_EXP_1)
   L-Carnitine [cytoplasm] + 7.73088 prot_Q8VCA0 [cytoplasm] + Pentadecanoylcarnitine [mitochondrion] → L-Carnitine [mitochondrion] + Pentadecanoylcarnitine [cytoplasm]
   Genes: Slc22a19

350. HMR 2624 (reversible) (HMR_2624_REV_EXP_10)
   L-Carnitine [mitochondrion] + 4.52644 prot_Q9Z306 [cytoplasm] + Pentadecanoylcarnitine [cytoplasm] → L-Carnitine [cytoplasm] + Pentadecanoylcarnitine [mitochondrion]
   Genes: Slc22a4

351. HMR 2624 (HMR_2624_EXP_10)
   L-Carnitine [cytoplasm] + 4.52644 prot_Q9Z306 [cytoplasm] + Pentadecanoylcarnitine [mitochondrion] → L-Carnitine [mitochondrion] + Pentadecanoylcarnitine [cytoplasm]
   Genes: Slc22a4

352. HMR 2624 (reversible) (HMR_2624_REV_EXP_2)
   L-Carnitine [mitochondrion] + 2.72926 prot_Q810T7 [cytoplasm] + Pentadecanoylcarnitine [cytoplasm] → L-Carnitine [cytoplasm] + Pentadecanoylcarnitine [mitochondrion]
   Genes: Slc22a30

353. HMR 2624 (HMR_2624_EXP_2)
   L-Carnitine [cytoplasm] + 2.72926 prot_Q810T7 [cytoplasm] + Pentadecanoylcarnitine [mitochondrion] → L-Carnitine [mitochondrion] + Pentadecanoylcarnitine [cytoplasm]
   Genes: Slc22a30

354. HMR 2624 (reversible) (HMR_2624_REV_EXP_3)
   L-Carnitine [mitochondrion] + 11.1737 prot_Q8VDE6 [cytoplasm] + Pentadecanoylcarnitine [cytoplasm] → L-Carnitine [cytoplasm] + Pentadecanoylcarnitine [mitochondrion]
   Genes: Slc22a26

355. HMR 2624 (HMR_2624_EXP_3)
   L-Carnitine [cytoplasm] + 11.1737 prot_Q8VDE6 [cytoplasm] + Pentadecanoylcarnitine [mitochondrion] → L-Carnitine [mitochondrion] + Pentadecanoylcarnitine [cytoplasm]
   Genes: Slc22a26

356. HMR 2624 (reversible) (HMR_2624_REV_EXP_4)
   L-Carnitine [mitochondrion] + 1.24268 prot_Q8BWE8 [cytoplasm] + Pentadecanoylcarnitine [cytoplasm] → L-Carnitine [cytoplasm] + Pentadecanoylcarnitine [mitochondrion]
   Genes: Slc22a28

357. HMR 2624 (HMR_2624_EXP_4)
   L-Carnitine [cytoplasm] + 1.24268 prot_Q8BWE8 [cytoplasm] + Pentadecanoylcarnitine [mitochondrion] → L-Carnitine [mitochondrion] + Pentadecanoylcarnitine [cytoplasm]
   Genes: Slc22a28

358. HMR 2624 (reversible) (HMR_2624_REV_EXP_5)
   L-Carnitine [mitochondrion] + 3.46978 prot_Q76M72 [cytoplasm] + Pentadecanoylcarnitine [cytoplasm] → L-Carnitine [cytoplasm] + Pentadecanoylcarnitine [mitochondrion]
   Genes: Slc22a27

359. HMR 2624 (HMR_2624_EXP_5)
   L-Carnitine [cytoplasm] + 3.46978 prot_Q76M72 [cytoplasm] + Pentadecanoylcarnitine [mitochondrion] → L-Carnitine [mitochondrion] + Pentadecanoylcarnitine [cytoplasm]
   Genes: Slc22a27

360. HMR 2624 (reversible) (HMR_2624_REV_EXP_6)
   L-Carnitine [mitochondrion] + 1.49338 prot_A0JNU1 [cytoplasm] + Pentadecanoylcarnitine [cytoplasm] → L-Carnitine [cytoplasm] + Pentadecanoylcarnitine [mitochondrion]
   Genes: Slc22a29

361. HMR 2624 (HMR_2624_EXP_6)
   L-Carnitine [cytoplasm] + 1.49338 prot_A0JNU1 [cytoplasm] + Pentadecanoylcarnitine [mitochondrion] → L-Carnitine [mitochondrion] + Pentadecanoylcarnitine [cytoplasm]
   Genes: Slc22a29

362. HMR 2624 (reversible) (HMR_2624_REV_EXP_7)
   L-Carnitine [mitochondrion] + 17.0535 prot_A0A3B2WB35 [cytoplasm] + Pentadecanoylcarnitine [cytoplasm] → L-Carnitine [cytoplasm] + Pentadecanoylcarnitine [mitochondrion]
   Genes: Slc22a1

363. HMR 2624 (HMR_2624_EXP_7)
   L-Carnitine [cytoplasm] + 17.0535 prot_A0A3B2WB35 [cytoplasm] + Pentadecanoylcarnitine [mitochondrion] → L-Carnitine [mitochondrion] + Pentadecanoylcarnitine [cytoplasm]
   Genes: Slc22a1

364. HMR 2624 (reversible) (HMR_2624_REV_EXP_8)
   L-Carnitine [mitochondrion] + 4.49214 prot_Q7TPW6 [cytoplasm] + Pentadecanoylcarnitine [cytoplasm] → L-Carnitine [cytoplasm] + Pentadecanoylcarnitine [mitochondrion]
   Genes: Slc25a20

365. HMR 2624 (HMR_2624_EXP_8)
   L-Carnitine [cytoplasm] + 4.49214 prot_Q7TPW6 [cytoplasm] + Pentadecanoylcarnitine [mitochondrion] → L-Carnitine [mitochondrion] + Pentadecanoylcarnitine [cytoplasm]
   Genes: Slc25a20

366. HMR 2624 (reversible) (HMR_2624_REV_EXP_9)
   L-Carnitine [mitochondrion] + 0.415778 prot_Q8BL03 [cytoplasm] + Pentadecanoylcarnitine [cytoplasm] → L-Carnitine [cytoplasm] + Pentadecanoylcarnitine [mitochondrion]
   Genes: Slc25a29

367. HMR 2624 (HMR_2624_EXP_9)
   L-Carnitine [cytoplasm] + 0.415778 prot_Q8BL03 [cytoplasm] + Pentadecanoylcarnitine [mitochondrion] → L-Carnitine [mitochondrion] + Pentadecanoylcarnitine [cytoplasm]
   Genes: Slc25a29

368. HMR 2634 (reversible) (HMR_2634_REV_EXP_1)
   L-Carnitine [mitochondrion] + Trans-Hexadec-2-Enoyl Carnitine [cytoplasm] + 7.81775 prot_Q8VCA0 [cytoplasm] → L-Carnitine [cytoplasm] + Trans-Hexadec-2-Enoyl Carnitine [mitochondrion]
   Genes: Slc22a19

369. HMR 2634 (HMR_2634_EXP_1)
   L-Carnitine [cytoplasm] + Trans-Hexadec-2-Enoyl Carnitine [mitochondrion] + 7.81775 prot_Q8VCA0 [cytoplasm] → L-Carnitine [mitochondrion] + Trans-Hexadec-2-Enoyl Carnitine [cytoplasm]
   Genes: Slc22a19

370. HMR 2634 (reversible) (HMR_2634_REV_EXP_10)
   L-Carnitine [mitochondrion] + Trans-Hexadec-2-Enoyl Carnitine [cytoplasm] + 4.52644 prot_Q9Z306 [cytoplasm] → L-Carnitine [cytoplasm] + Trans-Hexadec-2-Enoyl Carnitine [mitochondrion]
   Genes: Slc22a4

371. HMR 2634 (HMR_2634_EXP_10)
   L-Carnitine [cytoplasm] + Trans-Hexadec-2-Enoyl Carnitine [mitochondrion] + 4.52644 prot_Q9Z306 [cytoplasm] → L-Carnitine [mitochondrion] + Trans-Hexadec-2-Enoyl Carnitine [cytoplasm]
   Genes: Slc22a4

372. HMR 2634 (reversible) (HMR_2634_REV_EXP_2)
   L-Carnitine [mitochondrion] + Trans-Hexadec-2-Enoyl Carnitine [cytoplasm] + 3.05202 prot_Q810T7 [cytoplasm] → L-Carnitine [cytoplasm] + Trans-Hexadec-2-Enoyl Carnitine [mitochondrion]
   Genes: Slc22a30

373. HMR 2634 (HMR_2634_EXP_2)
   L-Carnitine [cytoplasm] + Trans-Hexadec-2-Enoyl Carnitine [mitochondrion] + 3.05202 prot_Q810T7 [cytoplasm] → L-Carnitine [mitochondrion] + Trans-Hexadec-2-Enoyl Carnitine [cytoplasm]
   Genes: Slc22a30

374. HMR 2634 (reversible) (HMR_2634_REV_EXP_3)
   L-Carnitine [mitochondrion] + Trans-Hexadec-2-Enoyl Carnitine [cytoplasm] + 10.3538 prot_Q8VDE6 [cytoplasm] → L-Carnitine [cytoplasm] + Trans-Hexadec-2-Enoyl Carnitine [mitochondrion]
   Genes: Slc22a26

375. HMR 2634 (HMR_2634_EXP_3)
   L-Carnitine [cytoplasm] + Trans-Hexadec-2-Enoyl Carnitine [mitochondrion] + 10.3538 prot_Q8VDE6 [cytoplasm] → L-Carnitine [mitochondrion] + Trans-Hexadec-2-Enoyl Carnitine [cytoplasm]
   Genes: Slc22a26

376. HMR 2634 (reversible) (HMR_2634_REV_EXP_4)
   L-Carnitine [mitochondrion] + Trans-Hexadec-2-Enoyl Carnitine [cytoplasm] + 1.24268 prot_Q8BWE8 [cytoplasm] → L-Carnitine [cytoplasm] + Trans-Hexadec-2-Enoyl Carnitine [mitochondrion]
   Genes: Slc22a28

377. HMR 2634 (HMR_2634_EXP_4)
   L-Carnitine [cytoplasm] + Trans-Hexadec-2-Enoyl Carnitine [mitochondrion] + 1.24268 prot_Q8BWE8 [cytoplasm] → L-Carnitine [mitochondrion] + Trans-Hexadec-2-Enoyl Carnitine [cytoplasm]
   Genes: Slc22a28

378. HMR 2634 (reversible) (HMR_2634_REV_EXP_5)
   L-Carnitine [mitochondrion] + Trans-Hexadec-2-Enoyl Carnitine [cytoplasm] + 3.88003 prot_Q76M72 [cytoplasm] → L-Carnitine [cytoplasm] + Trans-Hexadec-2-Enoyl Carnitine [mitochondrion]
   Genes: Slc22a27

379. HMR 2634 (HMR_2634_EXP_5)
   L-Carnitine [cytoplasm] + Trans-Hexadec-2-Enoyl Carnitine [mitochondrion] + 3.88003 prot_Q76M72 [cytoplasm] → L-Carnitine [mitochondrion] + Trans-Hexadec-2-Enoyl Carnitine [cytoplasm]
   Genes: Slc22a27

380. HMR 2634 (reversible) (HMR_2634_REV_EXP_6)
   L-Carnitine [mitochondrion] + Trans-Hexadec-2-Enoyl Carnitine [cytoplasm] + 1.49338 prot_A0JNU1 [cytoplasm] → L-Carnitine [cytoplasm] + Trans-Hexadec-2-Enoyl Carnitine [mitochondrion]
   Genes: Slc22a29

381. HMR 2634 (HMR_2634_EXP_6)
   L-Carnitine [cytoplasm] + Trans-Hexadec-2-Enoyl Carnitine [mitochondrion] + 1.49338 prot_A0JNU1 [cytoplasm] → L-Carnitine [mitochondrion] + Trans-Hexadec-2-Enoyl Carnitine [cytoplasm]
   Genes: Slc22a29

382. HMR 2634 (reversible) (HMR_2634_REV_EXP_7)
   L-Carnitine [mitochondrion] + Trans-Hexadec-2-Enoyl Carnitine [cytoplasm] + 18.052 prot_A0A3B2WB35 [cytoplasm] → L-Carnitine [cytoplasm] + Trans-Hexadec-2-Enoyl Carnitine [mitochondrion]
   Genes: Slc22a1

383. HMR 2634 (HMR_2634_EXP_7)
   L-Carnitine [cytoplasm] + Trans-Hexadec-2-Enoyl Carnitine [mitochondrion] + 18.052 prot_A0A3B2WB35 [cytoplasm] → L-Carnitine [mitochondrion] + Trans-Hexadec-2-Enoyl Carnitine [cytoplasm]
   Genes: Slc22a1

384. HMR 2634 (reversible) (HMR_2634_REV_EXP_8)
   L-Carnitine [mitochondrion] + Trans-Hexadec-2-Enoyl Carnitine [cytoplasm] + 4.1711 prot_Q7TPW6 [cytoplasm] → L-Carnitine [cytoplasm] + Trans-Hexadec-2-Enoyl Carnitine [mitochondrion]
   Genes: Slc25a20

385. HMR 2634 (HMR_2634_EXP_8)
   L-Carnitine [cytoplasm] + Trans-Hexadec-2-Enoyl Carnitine [mitochondrion] + 4.1711 prot_Q7TPW6 [cytoplasm] → L-Carnitine [mitochondrion] + Trans-Hexadec-2-Enoyl Carnitine [cytoplasm]
   Genes: Slc25a20

386. HMR 2634 (reversible) (HMR_2634_REV_EXP_9)
   L-Carnitine [mitochondrion] + Trans-Hexadec-2-Enoyl Carnitine [cytoplasm] + 0.415778 prot_Q8BL03 [cytoplasm] → L-Carnitine [cytoplasm] + Trans-Hexadec-2-Enoyl Carnitine [mitochondrion]
   Genes: Slc25a29

387. HMR 2634 (HMR_2634_EXP_9)
   L-Carnitine [cytoplasm] + Trans-Hexadec-2-Enoyl Carnitine [mitochondrion] + 0.415778 prot_Q8BL03 [cytoplasm] → L-Carnitine [mitochondrion] + Trans-Hexadec-2-Enoyl Carnitine [cytoplasm]
   Genes: Slc25a29

388. Carnitine O-Acetyltransferase (HMR_2635_EXP_1)
   7Z-Hexadecenoyl Coenzyme A [mitochondrion] + L-Carnitine [mitochondrion] + 0.195369 prot_H7BX88 [cytoplasm] → CoA [mitochondrion] + Trans-Hexadec-2-Enoyl Carnitine [mitochondrion]
   Genes: Crat

389. Carnitine O-Acetyltransferase (reversible) (HMR_2635_REV_EXP_1)
   CoA [mitochondrion] + Trans-Hexadec-2-Enoyl Carnitine [mitochondrion] + 0.195369 prot_H7BX88 [cytoplasm] → 7Z-Hexadecenoyl Coenzyme A [mitochondrion] + L-Carnitine [mitochondrion]
   Genes: Crat

390. Carnitine O-Acetyltransferase (HMR_2635_EXP_2)
   7Z-Hexadecenoyl Coenzyme A [mitochondrion] + L-Carnitine [mitochondrion] + 0.0132414 prot_A2A8E7 [cytoplasm] → CoA [mitochondrion] + Trans-Hexadec-2-Enoyl Carnitine [mitochondrion]
   Genes: Cpt2

391. Carnitine O-Acetyltransferase (reversible) (HMR_2635_REV_EXP_2)
   CoA [mitochondrion] + Trans-Hexadec-2-Enoyl Carnitine [mitochondrion] + 0.0132414 prot_A2A8E7 [cytoplasm] → 7Z-Hexadecenoyl Coenzyme A [mitochondrion] + L-Carnitine [mitochondrion]
   Genes: Cpt2

392. HMR 2644 (reversible) (HMR_2644_REV_EXP_1)
   L-Carnitine [mitochondrion] + Heptadecanoylcarnitine [cytoplasm] + 7.81775 prot_Q8VCA0 [cytoplasm] → L-Carnitine [cytoplasm] + Heptadecanoylcarnitine [mitochondrion]
   Genes: Slc22a19

393. HMR 2644 (HMR_2644_EXP_1)
   L-Carnitine [cytoplasm] + Heptadecanoylcarnitine [mitochondrion] + 7.81775 prot_Q8VCA0 [cytoplasm] → L-Carnitine [mitochondrion] + Heptadecanoylcarnitine [cytoplasm]
   Genes: Slc22a19

394. HMR 2644 (reversible) (HMR_2644_REV_EXP_10)
   L-Carnitine [mitochondrion] + Heptadecanoylcarnitine [cytoplasm] + 4.52644 prot_Q9Z306 [cytoplasm] → L-Carnitine [cytoplasm] + Heptadecanoylcarnitine [mitochondrion]
   Genes: Slc22a4

395. HMR 2644 (HMR_2644_EXP_10)
   L-Carnitine [cytoplasm] + Heptadecanoylcarnitine [mitochondrion] + 4.52644 prot_Q9Z306 [cytoplasm] → L-Carnitine [mitochondrion] + Heptadecanoylcarnitine [cytoplasm]
   Genes: Slc22a4

396. HMR 2644 (reversible) (HMR_2644_REV_EXP_2)
   L-Carnitine [mitochondrion] + Heptadecanoylcarnitine [cytoplasm] + 2.72069 prot_Q810T7 [cytoplasm] → L-Carnitine [cytoplasm] + Heptadecanoylcarnitine [mitochondrion]
   Genes: Slc22a30

397. HMR 2644 (HMR_2644_EXP_2)
   L-Carnitine [cytoplasm] + Heptadecanoylcarnitine [mitochondrion] + 2.72069 prot_Q810T7 [cytoplasm] → L-Carnitine [mitochondrion] + Heptadecanoylcarnitine [cytoplasm]
   Genes: Slc22a30

398. HMR 2644 (reversible) (HMR_2644_REV_EXP_3)
   L-Carnitine [mitochondrion] + Heptadecanoylcarnitine [cytoplasm] + 12.7285 prot_Q8VDE6 [cytoplasm] → L-Carnitine [cytoplasm] + Heptadecanoylcarnitine [mitochondrion]
   Genes: Slc22a26

399. HMR 2644 (HMR_2644_EXP_3)
   L-Carnitine [cytoplasm] + Heptadecanoylcarnitine [mitochondrion] + 12.7285 prot_Q8VDE6 [cytoplasm] → L-Carnitine [mitochondrion] + Heptadecanoylcarnitine [cytoplasm]
   Genes: Slc22a26

400. HMR 2644 (reversible) (HMR_2644_REV_EXP_4)
   L-Carnitine [mitochondrion] + Heptadecanoylcarnitine [cytoplasm] + 1.24268 prot_Q8BWE8 [cytoplasm] → L-Carnitine [cytoplasm] + Heptadecanoylcarnitine [mitochondrion]
   Genes: Slc22a28

401. HMR 2644 (HMR_2644_EXP_4)
   L-Carnitine [cytoplasm] + Heptadecanoylcarnitine [mitochondrion] + 1.24268 prot_Q8BWE8 [cytoplasm] → L-Carnitine [mitochondrion] + Heptadecanoylcarnitine [cytoplasm]
   Genes: Slc22a28

402. HMR 2644 (reversible) (HMR_2644_REV_EXP_5)
   L-Carnitine [mitochondrion] + Heptadecanoylcarnitine [cytoplasm] + 3.45891 prot_Q76M72 [cytoplasm] → L-Carnitine [cytoplasm] + Heptadecanoylcarnitine [mitochondrion]
   Genes: Slc22a27

403. HMR 2644 (HMR_2644_EXP_5)
   L-Carnitine [cytoplasm] + Heptadecanoylcarnitine [mitochondrion] + 3.45891 prot_Q76M72 [cytoplasm] → L-Carnitine [mitochondrion] + Heptadecanoylcarnitine [cytoplasm]
   Genes: Slc22a27

404. HMR 2644 (reversible) (HMR_2644_REV_EXP_6)
   L-Carnitine [mitochondrion] + Heptadecanoylcarnitine [cytoplasm] + 1.49338 prot_A0JNU1 [cytoplasm] → L-Carnitine [cytoplasm] + Heptadecanoylcarnitine [mitochondrion]
   Genes: Slc22a29

405. HMR 2644 (HMR_2644_EXP_6)
   L-Carnitine [cytoplasm] + Heptadecanoylcarnitine [mitochondrion] + 1.49338 prot_A0JNU1 [cytoplasm] → L-Carnitine [mitochondrion] + Heptadecanoylcarnitine [cytoplasm]
   Genes: Slc22a29

406. HMR 2644 (reversible) (HMR_2644_REV_EXP_7)
   L-Carnitine [mitochondrion] + Heptadecanoylcarnitine [cytoplasm] + 15.5952 prot_A0A3B2WB35 [cytoplasm] → L-Carnitine [cytoplasm] + Heptadecanoylcarnitine [mitochondrion]
   Genes: Slc22a1

407. HMR 2644 (HMR_2644_EXP_7)
   L-Carnitine [cytoplasm] + Heptadecanoylcarnitine [mitochondrion] + 15.5952 prot_A0A3B2WB35 [cytoplasm] → L-Carnitine [mitochondrion] + Heptadecanoylcarnitine [cytoplasm]
   Genes: Slc22a1

408. HMR 2644 (reversible) (HMR_2644_REV_EXP_8)
   L-Carnitine [mitochondrion] + Heptadecanoylcarnitine [cytoplasm] + 4.78534 prot_Q7TPW6 [cytoplasm] → L-Carnitine [cytoplasm] + Heptadecanoylcarnitine [mitochondrion]
   Genes: Slc25a20

409. HMR 2644 (HMR_2644_EXP_8)
   L-Carnitine [cytoplasm] + Heptadecanoylcarnitine [mitochondrion] + 4.78534 prot_Q7TPW6 [cytoplasm] → L-Carnitine [mitochondrion] + Heptadecanoylcarnitine [cytoplasm]
   Genes: Slc25a20

410. HMR 2644 (reversible) (HMR_2644_REV_EXP_9)
   L-Carnitine [mitochondrion] + Heptadecanoylcarnitine [cytoplasm] + 0.415778 prot_Q8BL03 [cytoplasm] → L-Carnitine [cytoplasm] + Heptadecanoylcarnitine [mitochondrion]
   Genes: Slc25a29

411. HMR 2644 (HMR_2644_EXP_9)
   L-Carnitine [cytoplasm] + Heptadecanoylcarnitine [mitochondrion] + 0.415778 prot_Q8BL03 [cytoplasm] → L-Carnitine [mitochondrion] + Heptadecanoylcarnitine [cytoplasm]
   Genes: Slc25a29

412. HMR 2649 (reversible) (HMR_2649_REV_EXP_1)
   Heptadecenoylcarnitine(7) [cytoplasm] + L-Carnitine [mitochondrion] + 7.81775 prot_Q8VCA0 [cytoplasm] → Heptadecenoylcarnitine(7) [mitochondrion] + L-Carnitine [cytoplasm]
   Genes: Slc22a19

413. HMR 2649 (HMR_2649_EXP_1)
   Heptadecenoylcarnitine(7) [mitochondrion] + L-Carnitine [cytoplasm] + 7.81775 prot_Q8VCA0 [cytoplasm] → Heptadecenoylcarnitine(7) [cytoplasm] + L-Carnitine [mitochondrion]
   Genes: Slc22a19

414. HMR 2649 (reversible) (HMR_2649_REV_EXP_10)
   Heptadecenoylcarnitine(7) [cytoplasm] + L-Carnitine [mitochondrion] + 4.52644 prot_Q9Z306 [cytoplasm] → Heptadecenoylcarnitine(7) [mitochondrion] + L-Carnitine [cytoplasm]
   Genes: Slc22a4

415. HMR 2649 (HMR_2649_EXP_10)
   Heptadecenoylcarnitine(7) [mitochondrion] + L-Carnitine [cytoplasm] + 4.52644 prot_Q9Z306 [cytoplasm] → Heptadecenoylcarnitine(7) [cytoplasm] + L-Carnitine [mitochondrion]
   Genes: Slc22a4

416. HMR 2649 (reversible) (HMR_2649_REV_EXP_2)
   Heptadecenoylcarnitine(7) [cytoplasm] + L-Carnitine [mitochondrion] + 3.09369 prot_Q810T7 [cytoplasm] → Heptadecenoylcarnitine(7) [mitochondrion] + L-Carnitine [cytoplasm]
   Genes: Slc22a30

417. HMR 2649 (HMR_2649_EXP_2)
   Heptadecenoylcarnitine(7) [mitochondrion] + L-Carnitine [cytoplasm] + 3.09369 prot_Q810T7 [cytoplasm] → Heptadecenoylcarnitine(7) [cytoplasm] + L-Carnitine [mitochondrion]
   Genes: Slc22a30

418. HMR 2649 (reversible) (HMR_2649_REV_EXP_3)
   Heptadecenoylcarnitine(7) [cytoplasm] + L-Carnitine [mitochondrion] + 13.5719 prot_Q8VDE6 [cytoplasm] → Heptadecenoylcarnitine(7) [mitochondrion] + L-Carnitine [cytoplasm]
   Genes: Slc22a26

419. HMR 2649 (HMR_2649_EXP_3)
   Heptadecenoylcarnitine(7) [mitochondrion] + L-Carnitine [cytoplasm] + 13.5719 prot_Q8VDE6 [cytoplasm] → Heptadecenoylcarnitine(7) [cytoplasm] + L-Carnitine [mitochondrion]
   Genes: Slc22a26

420. HMR 2649 (reversible) (HMR_2649_REV_EXP_4)
   Heptadecenoylcarnitine(7) [cytoplasm] + L-Carnitine [mitochondrion] + 1.24268 prot_Q8BWE8 [cytoplasm] → Heptadecenoylcarnitine(7) [mitochondrion] + L-Carnitine [cytoplasm]
   Genes: Slc22a28

421. HMR 2649 (HMR_2649_EXP_4)
   Heptadecenoylcarnitine(7) [mitochondrion] + L-Carnitine [cytoplasm] + 1.24268 prot_Q8BWE8 [cytoplasm] → Heptadecenoylcarnitine(7) [cytoplasm] + L-Carnitine [mitochondrion]
   Genes: Slc22a28

422. HMR 2649 (reversible) (HMR_2649_REV_EXP_5)
   Heptadecenoylcarnitine(7) [cytoplasm] + L-Carnitine [mitochondrion] + 3.94468 prot_Q76M72 [cytoplasm] → Heptadecenoylcarnitine(7) [mitochondrion] + L-Carnitine [cytoplasm]
   Genes: Slc22a27

423. HMR 2649 (HMR_2649_EXP_5)
   Heptadecenoylcarnitine(7) [mitochondrion] + L-Carnitine [cytoplasm] + 3.94468 prot_Q76M72 [cytoplasm] → Heptadecenoylcarnitine(7) [cytoplasm] + L-Carnitine [mitochondrion]
   Genes: Slc22a27

424. HMR 2649 (reversible) (HMR_2649_REV_EXP_6)
   Heptadecenoylcarnitine(7) [cytoplasm] + L-Carnitine [mitochondrion] + 1.49338 prot_A0JNU1 [cytoplasm] → Heptadecenoylcarnitine(7) [mitochondrion] + L-Carnitine [cytoplasm]
   Genes: Slc22a29

425. HMR 2649 (HMR_2649_EXP_6)
   Heptadecenoylcarnitine(7) [mitochondrion] + L-Carnitine [cytoplasm] + 1.49338 prot_A0JNU1 [cytoplasm] → Heptadecenoylcarnitine(7) [cytoplasm] + L-Carnitine [mitochondrion]
   Genes: Slc22a29

426. HMR 2649 (reversible) (HMR_2649_REV_EXP_7)
   Heptadecenoylcarnitine(7) [cytoplasm] + L-Carnitine [mitochondrion] + 25.5549 prot_A0A3B2WB35 [cytoplasm] → Heptadecenoylcarnitine(7) [mitochondrion] + L-Carnitine [cytoplasm]
   Genes: Slc22a1

427. HMR 2649 (HMR_2649_EXP_7)
   Heptadecenoylcarnitine(7) [mitochondrion] + L-Carnitine [cytoplasm] + 25.5549 prot_A0A3B2WB35 [cytoplasm] → Heptadecenoylcarnitine(7) [cytoplasm] + L-Carnitine [mitochondrion]
   Genes: Slc22a1

428. HMR 2649 (reversible) (HMR_2649_REV_EXP_8)
   Heptadecenoylcarnitine(7) [cytoplasm] + L-Carnitine [mitochondrion] + 5.36892 prot_Q7TPW6 [cytoplasm] → Heptadecenoylcarnitine(7) [mitochondrion] + L-Carnitine [cytoplasm]
   Genes: Slc25a20

429. HMR 2649 (HMR_2649_EXP_8)
   Heptadecenoylcarnitine(7) [mitochondrion] + L-Carnitine [cytoplasm] + 5.36892 prot_Q7TPW6 [cytoplasm] → Heptadecenoylcarnitine(7) [cytoplasm] + L-Carnitine [mitochondrion]
   Genes: Slc25a20

430. HMR 2649 (reversible) (HMR_2649_REV_EXP_9)
   Heptadecenoylcarnitine(7) [cytoplasm] + L-Carnitine [mitochondrion] + 0.415778 prot_Q8BL03 [cytoplasm] → Heptadecenoylcarnitine(7) [mitochondrion] + L-Carnitine [cytoplasm]
   Genes: Slc25a29

431. HMR 2649 (HMR_2649_EXP_9)
   Heptadecenoylcarnitine(7) [mitochondrion] + L-Carnitine [cytoplasm] + 0.415778 prot_Q8BL03 [cytoplasm] → Heptadecenoylcarnitine(7) [cytoplasm] + L-Carnitine [mitochondrion]
   Genes: Slc25a29

432. Carnitine O-Acetyltransferase (HMR_2650_EXP_1)
   10Z-Heptadecenoyl Coenzyme A [mitochondrion] + L-Carnitine [mitochondrion] + 0.195369 prot_H7BX88 [cytoplasm] → Heptadecenoylcarnitine(7) [mitochondrion] + CoA [mitochondrion]
   Genes: Crat

433. Carnitine O-Acetyltransferase (reversible) (HMR_2650_REV_EXP_1)
   Heptadecenoylcarnitine(7) [mitochondrion] + CoA [mitochondrion] + 0.195369 prot_H7BX88 [cytoplasm] → 10Z-Heptadecenoyl Coenzyme A [mitochondrion] + L-Carnitine [mitochondrion]
   Genes: Crat

434. Carnitine O-Acetyltransferase (HMR_2650_EXP_2)
   10Z-Heptadecenoyl Coenzyme A [mitochondrion] + L-Carnitine [mitochondrion] + 0.0132414 prot_A2A8E7 [cytoplasm] → Heptadecenoylcarnitine(7) [mitochondrion] + CoA [mitochondrion]
   Genes: Cpt2

435. Carnitine O-Acetyltransferase (reversible) (HMR_2650_REV_EXP_2)
   Heptadecenoylcarnitine(7) [mitochondrion] + CoA [mitochondrion] + 0.0132414 prot_A2A8E7 [cytoplasm] → 10Z-Heptadecenoyl Coenzyme A [mitochondrion] + L-Carnitine [mitochondrion]
   Genes: Cpt2

436. HMR 2652 (reversible) (HMR_2652_REV_EXP_1)
   Heptadecenoylcarnitine(8) [cytoplasm] + L-Carnitine [mitochondrion] + 7.81775 prot_Q8VCA0 [cytoplasm] → Heptadecenoylcarnitine(8) [mitochondrion] + L-Carnitine [cytoplasm]
   Genes: Slc22a19

437. HMR 2652 (HMR_2652_EXP_1)
   Heptadecenoylcarnitine(8) [mitochondrion] + L-Carnitine [cytoplasm] + 7.81775 prot_Q8VCA0 [cytoplasm] → Heptadecenoylcarnitine(8) [cytoplasm] + L-Carnitine [mitochondrion]
   Genes: Slc22a19

438. HMR 2652 (reversible) (HMR_2652_REV_EXP_10)
   Heptadecenoylcarnitine(8) [cytoplasm] + L-Carnitine [mitochondrion] + 4.52644 prot_Q9Z306 [cytoplasm] → Heptadecenoylcarnitine(8) [mitochondrion] + L-Carnitine [cytoplasm]
   Genes: Slc22a4

439. HMR 2652 (HMR_2652_EXP_10)
   Heptadecenoylcarnitine(8) [mitochondrion] + L-Carnitine [cytoplasm] + 4.52644 prot_Q9Z306 [cytoplasm] → Heptadecenoylcarnitine(8) [cytoplasm] + L-Carnitine [mitochondrion]
   Genes: Slc22a4

440. HMR 2652 (reversible) (HMR_2652_REV_EXP_2)
   Heptadecenoylcarnitine(8) [cytoplasm] + L-Carnitine [mitochondrion] + 3.09369 prot_Q810T7 [cytoplasm] → Heptadecenoylcarnitine(8) [mitochondrion] + L-Carnitine [cytoplasm]
   Genes: Slc22a30

441. HMR 2652 (HMR_2652_EXP_2)
   Heptadecenoylcarnitine(8) [mitochondrion] + L-Carnitine [cytoplasm] + 3.09369 prot_Q810T7 [cytoplasm] → Heptadecenoylcarnitine(8) [cytoplasm] + L-Carnitine [mitochondrion]
   Genes: Slc22a30

442. HMR 2652 (reversible) (HMR_2652_REV_EXP_3)
   Heptadecenoylcarnitine(8) [cytoplasm] + L-Carnitine [mitochondrion] + 13.5719 prot_Q8VDE6 [cytoplasm] → Heptadecenoylcarnitine(8) [mitochondrion] + L-Carnitine [cytoplasm]
   Genes: Slc22a26

443. HMR 2652 (HMR_2652_EXP_3)
   Heptadecenoylcarnitine(8) [mitochondrion] + L-Carnitine [cytoplasm] + 13.5719 prot_Q8VDE6 [cytoplasm] → Heptadecenoylcarnitine(8) [cytoplasm] + L-Carnitine [mitochondrion]
   Genes: Slc22a26

444. HMR 2652 (reversible) (HMR_2652_REV_EXP_4)
   Heptadecenoylcarnitine(8) [cytoplasm] + L-Carnitine [mitochondrion] + 1.24268 prot_Q8BWE8 [cytoplasm] → Heptadecenoylcarnitine(8) [mitochondrion] + L-Carnitine [cytoplasm]
   Genes: Slc22a28

445. HMR 2652 (HMR_2652_EXP_4)
   Heptadecenoylcarnitine(8) [mitochondrion] + L-Carnitine [cytoplasm] + 1.24268 prot_Q8BWE8 [cytoplasm] → Heptadecenoylcarnitine(8) [cytoplasm] + L-Carnitine [mitochondrion]
   Genes: Slc22a28

446. HMR 2652 (reversible) (HMR_2652_REV_EXP_5)
   Heptadecenoylcarnitine(8) [cytoplasm] + L-Carnitine [mitochondrion] + 3.94468 prot_Q76M72 [cytoplasm] → Heptadecenoylcarnitine(8) [mitochondrion] + L-Carnitine [cytoplasm]
   Genes: Slc22a27

447. HMR 2652 (HMR_2652_EXP_5)
   Heptadecenoylcarnitine(8) [mitochondrion] + L-Carnitine [cytoplasm] + 3.94468 prot_Q76M72 [cytoplasm] → Heptadecenoylcarnitine(8) [cytoplasm] + L-Carnitine [mitochondrion]
   Genes: Slc22a27

448. HMR 2652 (reversible) (HMR_2652_REV_EXP_6)
   Heptadecenoylcarnitine(8) [cytoplasm] + L-Carnitine [mitochondrion] + 1.49338 prot_A0JNU1 [cytoplasm] → Heptadecenoylcarnitine(8) [mitochondrion] + L-Carnitine [cytoplasm]
   Genes: Slc22a29

449. HMR 2652 (HMR_2652_EXP_6)
   Heptadecenoylcarnitine(8) [mitochondrion] + L-Carnitine [cytoplasm] + 1.49338 prot_A0JNU1 [cytoplasm] → Heptadecenoylcarnitine(8) [cytoplasm] + L-Carnitine [mitochondrion]
   Genes: Slc22a29

450. HMR 2652 (reversible) (HMR_2652_REV_EXP_7)
   Heptadecenoylcarnitine(8) [cytoplasm] + L-Carnitine [mitochondrion] + 25.5549 prot_A0A3B2WB35 [cytoplasm] → Heptadecenoylcarnitine(8) [mitochondrion] + L-Carnitine [cytoplasm]
   Genes: Slc22a1

451. HMR 2652 (HMR_2652_EXP_7)
   Heptadecenoylcarnitine(8) [mitochondrion] + L-Carnitine [cytoplasm] + 25.5549 prot_A0A3B2WB35 [cytoplasm] → Heptadecenoylcarnitine(8) [cytoplasm] + L-Carnitine [mitochondrion]
   Genes: Slc22a1

452. HMR 2652 (reversible) (HMR_2652_REV_EXP_8)
   Heptadecenoylcarnitine(8) [cytoplasm] + L-Carnitine [mitochondrion] + 5.36892 prot_Q7TPW6 [cytoplasm] → Heptadecenoylcarnitine(8) [mitochondrion] + L-Carnitine [cytoplasm]
   Genes: Slc25a20

453. HMR 2652 (HMR_2652_EXP_8)
   Heptadecenoylcarnitine(8) [mitochondrion] + L-Carnitine [cytoplasm] + 5.36892 prot_Q7TPW6 [cytoplasm] → Heptadecenoylcarnitine(8) [cytoplasm] + L-Carnitine [mitochondrion]
   Genes: Slc25a20

454. HMR 2652 (reversible) (HMR_2652_REV_EXP_9)
   Heptadecenoylcarnitine(8) [cytoplasm] + L-Carnitine [mitochondrion] + 0.415778 prot_Q8BL03 [cytoplasm] → Heptadecenoylcarnitine(8) [mitochondrion] + L-Carnitine [cytoplasm]
   Genes: Slc25a29

455. HMR 2652 (HMR_2652_EXP_9)
   Heptadecenoylcarnitine(8) [mitochondrion] + L-Carnitine [cytoplasm] + 0.415778 prot_Q8BL03 [cytoplasm] → Heptadecenoylcarnitine(8) [cytoplasm] + L-Carnitine [mitochondrion]
   Genes: Slc25a29

456. Carnitine O-Acetyltransferase (HMR_2653_EXP_1)
   9Z-Heptadecenoyl Coenzyme A [mitochondrion] + L-Carnitine [mitochondrion] + 0.195369 prot_H7BX88 [cytoplasm] → Heptadecenoylcarnitine(8) [mitochondrion] + CoA [mitochondrion]
   Genes: Crat

457. Carnitine O-Acetyltransferase (reversible) (HMR_2653_REV_EXP_1)
   Heptadecenoylcarnitine(8) [mitochondrion] + CoA [mitochondrion] + 0.195369 prot_H7BX88 [cytoplasm] → 9Z-Heptadecenoyl Coenzyme A [mitochondrion] + L-Carnitine [mitochondrion]
   Genes: Crat

458. Carnitine O-Acetyltransferase (HMR_2653_EXP_2)
   9Z-Heptadecenoyl Coenzyme A [mitochondrion] + L-Carnitine [mitochondrion] + 0.0132414 prot_A2A8E7 [cytoplasm] → Heptadecenoylcarnitine(8) [mitochondrion] + CoA [mitochondrion]
   Genes: Cpt2

459. Carnitine O-Acetyltransferase (reversible) (HMR_2653_REV_EXP_2)
   Heptadecenoylcarnitine(8) [mitochondrion] + CoA [mitochondrion] + 0.0132414 prot_A2A8E7 [cytoplasm] → 9Z-Heptadecenoyl Coenzyme A [mitochondrion] + L-Carnitine [mitochondrion]
   Genes: Cpt2

460. Carnitine O-Acetyltransferase (HMR_2659_EXP_1)
   13Z-Octadecenoyl Coenzyme A [mitochondrion] + L-Carnitine [mitochondrion] + 0.195369 prot_H7BX88 [cytoplasm] → CoA [mitochondrion] + L-Oleoylcarnitine [mitochondrion]
   Genes: Crat

461. Carnitine O-Acetyltransferase (reversible) (HMR_2659_REV_EXP_1)
   CoA [mitochondrion] + L-Oleoylcarnitine [mitochondrion] + 0.195369 prot_H7BX88 [cytoplasm] → 13Z-Octadecenoyl Coenzyme A [mitochondrion] + L-Carnitine [mitochondrion]
   Genes: Crat

462. Carnitine O-Acetyltransferase (HMR_2659_EXP_2)
   13Z-Octadecenoyl Coenzyme A [mitochondrion] + L-Carnitine [mitochondrion] + 0.0132414 prot_A2A8E7 [cytoplasm] → CoA [mitochondrion] + L-Oleoylcarnitine [mitochondrion]
   Genes: Cpt2

463. Carnitine O-Acetyltransferase (reversible) (HMR_2659_REV_EXP_2)
   CoA [mitochondrion] + L-Oleoylcarnitine [mitochondrion] + 0.0132414 prot_A2A8E7 [cytoplasm] → 13Z-Octadecenoyl Coenzyme A [mitochondrion] + L-Carnitine [mitochondrion]
   Genes: Cpt2

464. HMR 2661 (reversible) (HMR_2661_REV_EXP_1)
   L-Carnitine [mitochondrion] + 7.81775 prot_Q8VCA0 [cytoplasm] + Octadecenoylcarnitine(7) [cytoplasm] → L-Carnitine [cytoplasm] + Octadecenoylcarnitine(7) [mitochondrion]
   Genes: Slc22a19

465. HMR 2661 (HMR_2661_EXP_1)
   L-Carnitine [cytoplasm] + 7.81775 prot_Q8VCA0 [cytoplasm] + Octadecenoylcarnitine(7) [mitochondrion] → L-Carnitine [mitochondrion] + Octadecenoylcarnitine(7) [cytoplasm]
   Genes: Slc22a19

466. HMR 2661 (reversible) (HMR_2661_REV_EXP_10)
   L-Carnitine [mitochondrion] + 4.52644 prot_Q9Z306 [cytoplasm] + Octadecenoylcarnitine(7) [cytoplasm] → L-Carnitine [cytoplasm] + Octadecenoylcarnitine(7) [mitochondrion]
   Genes: Slc22a4

467. HMR 2661 (HMR_2661_EXP_10)
   L-Carnitine [cytoplasm] + 4.52644 prot_Q9Z306 [cytoplasm] + Octadecenoylcarnitine(7) [mitochondrion] → L-Carnitine [mitochondrion] + Octadecenoylcarnitine(7) [cytoplasm]
   Genes: Slc22a4

468. HMR 2661 (reversible) (HMR_2661_REV_EXP_2)
   L-Carnitine [mitochondrion] + 3.09369 prot_Q810T7 [cytoplasm] + Octadecenoylcarnitine(7) [cytoplasm] → L-Carnitine [cytoplasm] + Octadecenoylcarnitine(7) [mitochondrion]
   Genes: Slc22a30

469. HMR 2661 (HMR_2661_EXP_2)
   L-Carnitine [cytoplasm] + 3.09369 prot_Q810T7 [cytoplasm] + Octadecenoylcarnitine(7) [mitochondrion] → L-Carnitine [mitochondrion] + Octadecenoylcarnitine(7) [cytoplasm]
   Genes: Slc22a30

470. HMR 2661 (reversible) (HMR_2661_REV_EXP_3)
   L-Carnitine [mitochondrion] + 13.5719 prot_Q8VDE6 [cytoplasm] + Octadecenoylcarnitine(7) [cytoplasm] → L-Carnitine [cytoplasm] + Octadecenoylcarnitine(7) [mitochondrion]
   Genes: Slc22a26

471. HMR 2661 (HMR_2661_EXP_3)
   L-Carnitine [cytoplasm] + 13.5719 prot_Q8VDE6 [cytoplasm] + Octadecenoylcarnitine(7) [mitochondrion] → L-Carnitine [mitochondrion] + Octadecenoylcarnitine(7) [cytoplasm]
   Genes: Slc22a26

472. HMR 2661 (reversible) (HMR_2661_REV_EXP_4)
   L-Carnitine [mitochondrion] + 1.24268 prot_Q8BWE8 [cytoplasm] + Octadecenoylcarnitine(7) [cytoplasm] → L-Carnitine [cytoplasm] + Octadecenoylcarnitine(7) [mitochondrion]
   Genes: Slc22a28

473. HMR 2661 (HMR_2661_EXP_4)
   L-Carnitine [cytoplasm] + 1.24268 prot_Q8BWE8 [cytoplasm] + Octadecenoylcarnitine(7) [mitochondrion] → L-Carnitine [mitochondrion] + Octadecenoylcarnitine(7) [cytoplasm]
   Genes: Slc22a28

474. HMR 2661 (reversible) (HMR_2661_REV_EXP_5)
   L-Carnitine [mitochondrion] + 3.94468 prot_Q76M72 [cytoplasm] + Octadecenoylcarnitine(7) [cytoplasm] → L-Carnitine [cytoplasm] + Octadecenoylcarnitine(7) [mitochondrion]
   Genes: Slc22a27

475. HMR 2661 (HMR_2661_EXP_5)
   L-Carnitine [cytoplasm] + 3.94468 prot_Q76M72 [cytoplasm] + Octadecenoylcarnitine(7) [mitochondrion] → L-Carnitine [mitochondrion] + Octadecenoylcarnitine(7) [cytoplasm]
   Genes: Slc22a27

476. HMR 2661 (reversible) (HMR_2661_REV_EXP_6)
   L-Carnitine [mitochondrion] + 1.49338 prot_A0JNU1 [cytoplasm] + Octadecenoylcarnitine(7) [cytoplasm] → L-Carnitine [cytoplasm] + Octadecenoylcarnitine(7) [mitochondrion]
   Genes: Slc22a29

477. HMR 2661 (HMR_2661_EXP_6)
   L-Carnitine [cytoplasm] + 1.49338 prot_A0JNU1 [cytoplasm] + Octadecenoylcarnitine(7) [mitochondrion] → L-Carnitine [mitochondrion] + Octadecenoylcarnitine(7) [cytoplasm]
   Genes: Slc22a29

478. HMR 2661 (reversible) (HMR_2661_REV_EXP_7)
   L-Carnitine [mitochondrion] + 25.5549 prot_A0A3B2WB35 [cytoplasm] + Octadecenoylcarnitine(7) [cytoplasm] → L-Carnitine [cytoplasm] + Octadecenoylcarnitine(7) [mitochondrion]
   Genes: Slc22a1

479. HMR 2661 (HMR_2661_EXP_7)
   L-Carnitine [cytoplasm] + 25.5549 prot_A0A3B2WB35 [cytoplasm] + Octadecenoylcarnitine(7) [mitochondrion] → L-Carnitine [mitochondrion] + Octadecenoylcarnitine(7) [cytoplasm]
   Genes: Slc22a1

480. HMR 2661 (reversible) (HMR_2661_REV_EXP_8)
   L-Carnitine [mitochondrion] + 5.36892 prot_Q7TPW6 [cytoplasm] + Octadecenoylcarnitine(7) [cytoplasm] → L-Carnitine [cytoplasm] + Octadecenoylcarnitine(7) [mitochondrion]
   Genes: Slc25a20

481. HMR 2661 (HMR_2661_EXP_8)
   L-Carnitine [cytoplasm] + 5.36892 prot_Q7TPW6 [cytoplasm] + Octadecenoylcarnitine(7) [mitochondrion] → L-Carnitine [mitochondrion] + Octadecenoylcarnitine(7) [cytoplasm]
   Genes: Slc25a20

482. HMR 2661 (reversible) (HMR_2661_REV_EXP_9)
   L-Carnitine [mitochondrion] + 0.415778 prot_Q8BL03 [cytoplasm] + Octadecenoylcarnitine(7) [cytoplasm] → L-Carnitine [cytoplasm] + Octadecenoylcarnitine(7) [mitochondrion]
   Genes: Slc25a29

483. HMR 2661 (HMR_2661_EXP_9)
   L-Carnitine [cytoplasm] + 0.415778 prot_Q8BL03 [cytoplasm] + Octadecenoylcarnitine(7) [mitochondrion] → L-Carnitine [mitochondrion] + Octadecenoylcarnitine(7) [cytoplasm]
   Genes: Slc25a29

484. HMR 2667 (HMR_2667_EXP_1)
   L-Carnitine [mitochondrion] + Elaidic carnitine [cytoplasm] + 7.33669 prot_Q8VCA0 [cytoplasm] → L-Carnitine [cytoplasm] + Elaidic carnitine [mitochondrion]
   Genes: Slc22a19

485. HMR 2667 (reversible) (HMR_2667_REV_EXP_1)
   L-Carnitine [cytoplasm] + Elaidic carnitine [mitochondrion] + 7.33669 prot_Q8VCA0 [cytoplasm] → L-Carnitine [mitochondrion] + Elaidic carnitine [cytoplasm]
   Genes: Slc22a19

486. HMR 2667 (HMR_2667_EXP_10)
   L-Carnitine [mitochondrion] + Elaidic carnitine [cytoplasm] + 4.52644 prot_Q9Z306 [cytoplasm] → L-Carnitine [cytoplasm] + Elaidic carnitine [mitochondrion]
   Genes: Slc22a4